One subsystem of Synechocystis sp. PCC 6803 (krotlkpt/syn6803), a genome-scale metabolic model of Synechocystis sp. PCC 6803: 11 reactions and 11 genes.
The model file names no subsystems; reactions are grouped by the subsystem or pathway that their identifiers have in BiGG, VMH, KEGG or MetaCyc, so a group may be only a fragment of its pathway.

- ATP_cyt + Shikimate_cyt → Shikimate 3-phosphate_cyt + ADP_cyt in the cytosol. AA0007 (EC 2.7.1.71), encoded by sll1669.
- ATP_cyt + L-Homoserine_cyt → ADP_cyt + O-Phospho-L-homoserine_cyt in the cytosol. AL0003 (EC 2.7.1.39), encoded by sll1760.
- ATP_cyt + L-Aspartate_cyt + L-Citrulline_cyt → Diphosphate_cyt + N-(L-Arginino)succinate_cyt + AMP_cyt in the cytosol. AG0021 (EC 6.3.4.5), encoded by slr0585.
- (R)-2-Methylmalate_cyt ⇌ 2-Methylmaleate_cyt + H2O_cyt in the cytosol. IL0018 (EC 4.2.1.35), encoded by sll1444 and sll1470.
- 2-Methylmaleate_cyt + H2O_cyt ⇌ D-erythro-3-Methylmalate_cyt in the cytosol. IL0019 (EC 4.2.1.33), encoded by sll1444 and sll1470.
- 1-(5-Phospho-D-ribosyl)-ATP_cyt + H2O_cyt → Diphosphate_cyt + Phosphoribosyl-AMP_cyt in the cytosol. HI0002 (EC 3.6.1.31), encoded by slr0608.
- L-Glutamate_cyt + H2O_cyt + 2,3,4,5-Tetrahydrodipicolinate_cyt → 2-Oxoglutarate_cyt + LL-2,6-Diaminoheptanedioate_cyt in the cytosol. AL0009 (EC 2.6.1.83), encoded by sll0480.
- L-Glutamate 5-semialdehyde_cyt + H2O_cyt + NAD+_cyt → NADH_cyt + H+_cyt + L-Glutamate_cyt in the cytosol. AG0008 (EC 1.2.1.88), encoded by sll1561.
- (S)-1-Pyrroline-5-carboxylate_cyt + NADPH_cyt + H+_cyt → L-Proline_cyt + NADP+_cyt in the cytosol. AG0012 (EC 1.5.1.2), encoded by slr0661.
- Carboxyspermidine + H+_cyt → CO2_cyt + Spermidine_cyt in the cytosol. Carboxynorspermidine decarboxylase (EC 4.1.1, 4.1.1.96), encoded by sll0873.
- L-Aspartate 4-semialdehyde_cyt + H+_cyt + NADPH_cyt + Putrescine_cyt → Carboxyspermidine + H2O_cyt + NADP+_cyt in the cytosol. Carboxyspermidine dehydrogenase (EC 1.5.1.43), encoded by slr0049.

Genes: slr0661, slr0608, sll1444, sll1470, sll1669, sll0480, sll1760, slr0585, sll1561, sll0873, slr0049

Subsystem: Amino Acid Metabolism